Pentose phosphate pathway in Ruminococcus flavefaciens ATCC 19208
Subsystem of AGORA 1.03 Ruminococcus flavefaciens ATCC 19208, a genome-scale metabolic model of Ruminococcus flavefaciens ATCC 19208. It holds 12 reactions and 12 genes.

1. Phosphopentomutase (PPM), EC 5.4.2, 5.4.2.2, 5.4.2.7
   alpha-D-Ribose 1-phosphate <=> alpha-D-Ribose 5-phosphate  (cytosol)

2. Phosphoribosylpyrophosphate Synthetase (PRPPS), EC 2.7.6.1
   ATP + alpha-D-Ribose 5-phosphate <=> AMP + H+ + 5-Phospho-alpha-D-ribose 1-diphosphate  (cytosol)
   Genes: g.210295.CDS.2665

3. Ribose-5-Phosphate Isomerase (RPI), EC 5.3.1.6
   alpha-D-Ribose 5-phosphate <=> D-ribulose 5-phosphate(2-)  (cytosol)
   Genes: g.210295.CDS.415

4. Ribulose 5-Phosphate 3-Epimerase (RPE), EC 5.1.3.1
   D-ribulose 5-phosphate(2-) <=> D-xylulose 5-phosphate(2-)  (cytosol)
   Genes: g.210295.CDS.1170 or g.210295.CDS.1646

5. Transketolase (TKT1), EC 2.2.1.1
   alpha-D-Ribose 5-phosphate + D-xylulose 5-phosphate(2-) <=> Glyceraldehyde 3-phosphate + Sedoheptulose 7-phosphate  (cytosol)
   Genes: g.210295.CDS.2676 or g.210295.CDS.2502

6. Transaldolase (TALA), EC 2.2.1.2
   Glyceraldehyde 3-phosphate + Sedoheptulose 7-phosphate <=> D-Erythrose 4-phosphate + D-Fructose 6-phosphate  (cytosol)

7. Sedoheptulose 1,7-bisphosphate D-glyceraldehyde-3-phosphate-lyase (FBA3), EC 4.1.2, 4.1.2.13
   Sedoheptulose 1,7-bisphosphate <=> Dihydroxyacetone phosphate + D-Erythrose 4-phosphate  (cytosol)
   Genes: g.210295.CDS.1789

8. Transketolase (TKT2), EC 2.2.1.1
   D-Erythrose 4-phosphate + D-xylulose 5-phosphate(2-) <=> D-Fructose 6-phosphate + Glyceraldehyde 3-phosphate  (cytosol)
   Genes: g.210295.CDS.2676 or g.210295.CDS.2502

9. ATPSedoheptulose 7-phosphate 1-phosphotransferase (PFK_3), EC 2.7.1, 2.7.1.11
   ATP + Sedoheptulose 7-phosphate => ADP + H+ + Sedoheptulose 1,7-bisphosphate  (cytosol)
   Genes: g.210295.CDS.1242 or g.210295.CDS.2577 or g.210295.CDS.1455

10. D-Ribulokinase (RBK_D)
   ATP + D-ribulose => ADP + H+ + D-ribulose 5-phosphate(2-)  (cytosol)
   Genes: g.210295.CDS.2140

11. L-ribulokinase (L-ribulose) (RBK_L1), EC 2.7.1.16
   ATP + L-Ribulose => ADP + H+ + L-Ribulose 5-phosphate  (cytosol)
   Genes: g.210295.CDS.2140

12. Xylulokinase (XYLK), EC 2.7.1.17
   ATP + D-xylulose => ADP + H+ + D-xylulose 5-phosphate(2-)  (cytosol)
   Genes: g.210295.CDS.1125

Genes: g.210295.CDS.1789, g.210295.CDS.1242, g.210295.CDS.2577, g.210295.CDS.1455, g.210295.CDS.2665, g.210295.CDS.2140, g.210295.CDS.1170, g.210295.CDS.1646, g.210295.CDS.415, g.210295.CDS.2676, g.210295.CDS.2502, g.210295.CDS.1125